One subsystem of AGORA 1.03 Succinatimonas hippei YIT 12066, a genome-scale metabolic model of Succinatimonas hippei YIT 12066: 3 reactions and 3 genes.

- ATP + D-glycerate -> 3-Phospho-D-glycerate + ADP + H+ in the cytosol. ATP:(R)-Glycerate 3-Phosphotransferase Ec:2.7.1.31, encoded by 762983.3.peg.1549 or 762983.3.peg.283.
- Isocitrate + NADP+ <-> oxalatosuccinate(3-) + H+ + NADPH in the cytosol. Isocitrate:NADP+ Oxidoreductase (Decarboxylating) Ec:1.1.1.42, encoded by 762983.3.peg.148.
- oxalatosuccinate(3-) + H+ -> 2-Oxoglutarate + CO2 in the cytosol. Oxalosuccinate:NADP+ Oxidoreductase (Decarboxylating) Ec:1.1.1.42, encoded by 762983.3.peg.148.

Subsystem: Unassigned